. (ModelSEED/MicrobiomeNotebooks): Porphyrin and chlorophyll metabolism
Organism: [Clostridium] saccharolyticum WM1
38 reactions and 28 genes.
The model file names no subsystems; reactions are grouped by the subsystem or pathway that their identifiers have in BiGG, VMH, KEGG or MetaCyc, so a group may be only a fragment of its pathway.

1. Uroporphyrinogen I carboxy-lyase, EC 4.1.1.37
   4 H+ + UroporphyrinogenI → 4 CO2 + CoproporphyrinogenI  (cytosol)
   Genes: CNGHJF_06640

2. S-Adenosyl-L-methionine:precorrin-4 C20-methyltransferase, EC 2.1.1.130
   S-Adenosyl-L-methionine + Precorrin 2 ⇌ S-Adenosyl-homocysteine + H+ + Precorrin 3A  (cytosol)
   Genes: CNGHJF_12325

3. cobalt-precorrin-4 methyltransferase, EC 2.1.1.133
   S-Adenosyl-L-methionine + Cobalt-precorrin 4 ⇌ S-Adenosyl-homocysteine + H+ + Cobalt-precorrin 5  (cytosol)
   Genes: CNGHJF_12320

4. S-adenosyl-L-methionine:precorrin-4 C11 methyltransferase, EC 2.1.1.133
   S-Adenosyl-L-methionine + Precorrin 4 ⇌ S-Adenosyl-homocysteine + H+ + Precorrin 5  (cytosol)
   Genes: CNGHJF_12320

5. S-adenosyl-L-methionine:cobalt-precorrin-5B (C1)-methyltransferase, EC 2.1.1.195
   S-Adenosyl-L-methionine + Cobalt-precorrin 5B ⇌ S-Adenosyl-homocysteine + H+ + Cobalt-precorrin 6  (cytosol)
   Genes: CNGHJF_12330

6. S-Adenosyl-L-methionine:precorrin-3B C17-methyltransferase, EC 2.1.1.131
   S-Adenosyl-L-methionine + Precorrin 3B ⇌ S-Adenosyl-homocysteine + 2 H+ + Precorrin 4  (cytosol)
   Genes: CNGHJF_12310

7. precorrin-3B C17-methyltransferase, EC 2.1.1.131
   S-Adenosyl-L-methionine + Cobalt-precorrin 3 ⇌ S-Adenosyl-homocysteine + Cobalt-precorrin 4  (cytosol)
   Genes: CNGHJF_12310

8. rxn07588, EC 2.1.1.-, 2.1.1.132
   S-Adenosyl-L-methionine + Cobalt-precorrin 6B ⇌ S-Adenosyl-homocysteine + H+ + Cobalt-precorrin 7  (cytosol)
   Genes: CNGHJF_12300

9. S-adenosyl-L-methionine:cobalt-factor-II C20-methyltransferase, EC 2.1.1.151
   S-Adenosyl-L-methionine + Cobalt-precorrin 2 ⇌ S-Adenosyl-homocysteine + H+ + Cobalt-factor III  (cytosol)
   Genes: CNGHJF_12325

10. S-adenosyl-L-methionine:precorrin-7 C15-methyltransferase (C-12-decarboxylating), EC 2.1.1.196
   S-Adenosyl-L-methionine + Cobalt-precorrin 7 → CO2 + S-Adenosyl-homocysteine + Cobalt-precorrin 8  (cytosol)
   Genes: CNGHJF_12305

11. precorrin-8X methylmutase, EC 5.4.1.2, 5.4.99.60
   2 H+ + Cobalt-precorrin 8 ⇌ Cobyrinate  (cytosol)
   Genes: CNGHJF_12135

12. cobyrinate:L-glutamine amido-ligase (ADP-forming), EC 6.3.5.11
   2 H2O + 2 ATP + 2 L-Glutamine + Cobyrinate → 2 ADP + 2 Phosphate + 2 L-Glutamate + 2 H+ + Cob(II)yrinate diamide  (cytosol)
   Genes: CNGHJF_12295

13. S-adenosyl-L-methionine:cobalt-precorrin-7 C5-methyltransferase, EC 2.1.1.289
   S-Adenosyl-L-methionine + Cobalt-precorrin 7 → S-Adenosyl-homocysteine + H+ + Cobalt-precorrin 8  (cytosol)
   Genes: CNGHJF_12305

14. precorrin-6A reductase, EC 1.3.1.54
   NADPH + H+ + Cobalt-precorrin 6 ⇌ NADP + Cobalt-precorrin 6B  (cytosol)
   Genes: CNGHJF_12305

15. cobalt-precorrin 5A acylhydrolase, EC 3.7.1.12
   H2O + Cobalt-precorrin 5 ⇌ Acetaldehyde + Cobalt-precorrin 5B  (cytosol)
   Genes: CNGHJF_12315 or CNGHJF_12315

16. ATP:cob(I)yrinic acid-a,c-diamide Cobeta-adenosyltransferase, EC 2.5.1.17
   ATP + H+ + Cob(I)yrinate diamide → Triphosphate + Adenosyl cobyrinate diamide  (cytosol)
   Genes: CNGHJF_06755 or CNGHJF_08050 or CNGHJF_07645 or CNGHJF_20235

17. ATP:cob(I)alamin Co-beta-adenosyltransferase, EC 2.5.1.17
   ATP + Cbl ⇌ Calomide + Triphosphate  (cytosol)
   Genes: CNGHJF_06755 or CNGHJF_08050 or CNGHJF_07645 or CNGHJF_20235

18. Adenosylcobalamin 5'-phosphate synthase, EC 2.7.8.26
   alpha-Ribazole + Adenosylcobinamide-GDP ⇌ H+ + GMP + Calomide  (cytosol)
   Genes: CNGHJF_12160

19. adenosylcobyric acid synthase (glutamine-hydrolysing), EC 6.3.5.10
   4 H2O + 4 ATP + 4 L-Glutamine + Adenosyl cobyrinate diamide → 4 ADP + 4 Phosphate + 4 L-Glutamate + 4 H+ + Adenosylcobyric acid  (cytosol)
   Genes: CNGHJF_12140

20. adenosylcobyric acid:(R)-1-aminopropan-2-yl phosphate ligase, EC 6.3.1.10
   ATP + (R)-1-Aminopropan-2-yl phosphate + Adenosylcobyric acid → ADP + Phosphate + H+ + Adenosyl cobinamide phosphate  (cytosol)
   Genes: CNGHJF_12150

21. Adenosyl cobinamide phosphate guanyltransferase, EC 2.7.7.62
   GTP + Adenosyl cobinamide phosphate → PPi + H+ + Adenosylcobinamide-GDP  (cytosol)
   Genes: CNGHJF_12285

22. adenosylcobyric acid:(R)-1-aminopropan-2-ol ligase (ADP-forming), EC 6.3.1.10
   ATP + 1-Aminopropan-2-ol + Adenosylcobyric acid → ADP + Phosphate + H+ + Adenosyl cobinamide  (cytosol)
   Genes: CNGHJF_12150

23. Adenosyl cobinamide kinase, EC 2.7.1.156
   ATP + Adenosyl cobinamide → ADP + H+ + Adenosyl cobinamide phosphate  (cytosol)
   Genes: CNGHJF_12155 or CNGHJF_12285

24. rxn04413, EC 2.7.1.156
   GTP + Adenosyl cobinamide → GDP + H+ + Adenosyl cobinamide phosphate  (cytosol)
   Genes: CNGHJF_12155 or CNGHJF_12285

25. 5-aminolevulinate hydro-lyase (adding 5-aminolevulinate and cyclizing; porphobilinogen-forming), EC 4.2.1.24
   2 5-Aminolevulinate → 2 H2O + H+ + Porphobilinogen  (cytosol)
   Genes: CNGHJF_08670

26. porphobilinogen:(4-[2-carboxyethyl]-3-[carboxymethyl]pyrrol-2-yl)methyltransferase (hydrolysing), EC 2.5.1.61, 4.3.1.8
   H2O + 4 Porphobilinogen → 4 NH3 + Hydroxymethylbilane  (cytosol)
   Genes: CNGHJF_15575

27. Hydroxymethylbilane hydro-lyase(cyclizing), EC 4.2.1.75
   Hydroxymethylbilane ⇌ H2O + UroporphyrinogenIII  (cytosol)
   Genes: CNGHJF_15570

28. Uroporphyrinogen-III carboxy-lyase, EC 4.1.1.37
   4 H+ + UroporphyrinogenIII → 4 CO2 + CoproporphyrinogenIII  (cytosol)
   Genes: CNGHJF_06640

29. S-Adenosyl-L-methionine:uroporphyrin-III C-methyltransferase, EC 1.3.1.76
   NAD + Precorrin 2 ⇌ NADH + 2 H+ + Sirohydrochlorin  (cytosol)
   Genes: CNGHJF_15580

30. sirohydrochlorin cobalt-lyase, EC 4.99.1.3
   Co2+ + Sirohydrochlorin ⇌ 2 H+ + Cobalt-precorrin 2  (cytosol)
   Genes: CNGHJF_04305 or CNGHJF_04305

31. S-Adenosyl-L-methionine:uroporphyrin-III C-methyltransferase, EC 4.99.1.4
   2 H+ + Siroheme ⇌ Sirohydrochlorin + Fe2+  (cytosol)
   Genes: CNGHJF_15580

32. L-threonine-O-3-phosphate carboxy-lyase, EC 4.1.1.81
   H+ + L-Threonine phosphate → CO2 + (R)-1-Aminopropan-2-yl phosphate  (cytosol)
   Genes: CNGHJF_12145

33. (S)-4-Amino-5-oxopentanoate 4,5-aminomutase, EC 5.4.3.8
   5-Aminolevulinate ⇌ L-Glutamate1-semialdehyde  (cytosol)
   Genes: CNGHJF_15565

34. ATP:cobinamide Cobeta-adenosyltransferase, EC 2.5.1.17
   ATP + H+ + Cobinamide → Triphosphate + Adenosyl cobinamide  (cytosol)
   Genes: CNGHJF_06755 or CNGHJF_08050 or CNGHJF_07645 or CNGHJF_20235 or CNGHJF_07645

35. Nicotinate-nucleotide:dimethylbenzimidazole phospho-D-ribosyltransferase, EC 2.4.2.21
   Nicotinate ribonucleotide + Dimethylbenzimidazole ⇌ H+ + Niacin + alpha-Ribazole 5'-phosphate  (cytosol)
   Genes: CNGHJF_12290

36. alpha-ribazole 5-phosphate phosphatase, EC 3.1.3.73
   H2O + alpha-Ribazole 5'-phosphate → Phosphate + alpha-Ribazole  (cytosol)
   Genes: CNGHJF_09645

37. Precorrin 8X 11,12-methylmutase, EC 5.4.1.2, 5.4.99.61
   3 H+ + Precorrin 8 ⇌ Hydrogenobyrinate  (cytosol)
   Genes: CNGHJF_12135

38. precorrin-6Y:NADP+ oxidoreductase, EC 1.3.1.54
   NADP + Precorrin 6B ⇌ NADPH + H+ + Precorrin 6A  (cytosol)
   Genes: CNGHJF_12305

Genes: CNGHJF_06640, CNGHJF_12320, CNGHJF_12150, CNGHJF_12325, CNGHJF_15575, CNGHJF_15570, CNGHJF_06755, CNGHJF_08050, CNGHJF_07645, CNGHJF_20235, CNGHJF_08670, CNGHJF_15580, CNGHJF_12145, CNGHJF_12155, CNGHJF_12285, CNGHJF_15565, CNGHJF_12140, CNGHJF_12135, CNGHJF_12315, CNGHJF_04305, CNGHJF_12330, CNGHJF_09645, CNGHJF_12160, CNGHJF_12310, CNGHJF_12295, CNGHJF_12290, CNGHJF_12305, CNGHJF_12300